Pathway: Acarbose and validamycin biosynthesis - Agarivorans sp. B2Z047
KEGG pathway agq00525
Organism: Agarivorans sp. B2Z047 (Prokaryotes > Bacteria > other Gammaproteobacteria > Agarivorans)
Derived from the reference map by orthology, which does not show that the pathway is active here.
Class: Metabolism > Biosynthesis of other secondary metabolites

Reactions:
* Acarbose => Acarbose 7IV-phosphate. ATP + Acarbose <=> ADP + Acarbose 7IV-phosphate (R11184, EC 2.7.1.187). Catalysed by acarbose 7IV-phosphotransferase: LQZ07_18255.
* D-Glucose 1-phosphate => dTDP-glucose. dTTP + D-Glucose 1-phosphate <=> Diphosphate + dTDP-glucose (R02328, EC 2.7.7.24). Catalysed by glucose-1-phosphate thymidylyltransferase: rfbA (LQZ07_16185).
* dTDP-glucose => dTDP-4-oxo-6-deoxy-D-glucose. dTDP-glucose <=> dTDP-4-oxo-6-deoxy-D-glucose + H2O (R06513, EC 4.2.1.46). Catalysed by dTDP-glucose 4,6-dehydratase: rfbB (LQZ07_16170).

Compounds on the reference map, across all species:
D-Glucose 1-phosphate; dTDP-glucose; dTDP-4-amino-4,6-dideoxy-D-glucose; Acarbose; dTDP-4-oxo-6-deoxy-D-glucose; Validamycin A; 2-epi-5-epi-Valiolone; 2-epi-5-epi-Valiolone 7-phosphate; 5-epi-Valiolone 7-phosphate; 5-epi-Valiolone; 2-Keto-5-epi-valiolone; Valienone; Valienone 7-phosphate; Salbostatin; Cetoniacytone A; Validoxylamine A; alpha-D-Sedoheptulopyranose 7-phosphate; Acarbose 7IV-phosphate; 5-epi-Valiolol 7-phosphate; 1-epi-Valienol 7-phosphate; 1,7-Diphospho-1-epi-valienol; NDP-1-epi-valienol 7-phosphate; dTDP-acarviose-7-phosphate; 1-epi-Valienol 1-phosphate; NDP-1-epi-valienol; Salbostatin 6'-phosphate; Validamine 7-phosphate; Validone 7-phosphate; Validoxylamine A 7'-phosphate; 2-Amino-5-epi-valiolone; 2-Aminovalienone; Cetoniacytone B; Validamycin B; Valienol 1-phosphate; GDP-valienol; Valienol 7-phosphate

Related pathways:
* Pentose phosphate pathway; Amino sugar and nucleotide sugar metabolism
